One subsystem of filtered-Reactions.tbl (DriesClose/Validation-PaRMMoSaHN), a genome-scale metabolic model of an organism or community that the file does not name: 17 reactions and 2 genes.

- ATP + 2'-Deoxy-5-hydroxymethylcytidine-5'-diphosphate <-> ADP + 2'-Deoxy-5-hydroxymethylcytidine-5'-triphosphate in the cytosol. ATP:2'-deoxy-5-hydroxymethylcytidine-5'-diphosphate phosphotransferase (EC 2.7.4.6), encoded by NOEMGP_16245.
- ATP + UDP <-> ADP + UTP in the cytosol. ATP:UDP phosphotransferase (EC 2.7.4.6), encoded by NOEMGP_16245.
- ATP + GDP <-> ADP + GTP in the cytosol. ATP:GDP phosphotransferase (EC 2.7.4.6), encoded by NOEMGP_16245.
- ATP + NDP <-> ADP + NTP in the cytosol. ATP:nucleoside-diphosphate phosphotransferase (EC 2.7.4.6), encoded by NOEMGP_16245.
- ATP + CDP <-> ADP + CTP in the cytosol. ATP:CDP phosphotransferase (EC 2.7.4.6), encoded by NOEMGP_16245.
- ATP + IDP <-> ADP + ITP in the cytosol. ATP:IDP phosphotransferase (EC 2.7.4.6), encoded by NOEMGP_16245.
- ATP + dTDP <-> ADP + TTP in the cytosol. ATP:dTDP phosphotransferase (EC 2.7.4.6), encoded by NOEMGP_16245.
- ATP + dIDP <-> ADP + dITP in the cytosol. ATP:dIDP phosphotransferase (EC 2.7.4.6), encoded by NOEMGP_16245.
- ATP + dADP <-> ADP + dATP in the cytosol. ATP:dADP phosphotransferase (EC 2.7.4.6), encoded by NOEMGP_16245.
- ATP + dGDP <-> ADP + dGTP in the cytosol. ATP:dGDP phosphotransferase (EC 2.7.4.6), encoded by NOEMGP_16245.
- ATP + dCDP <-> ADP + dCTP in the cytosol. ATP:dCDP phosphotransferase (EC 2.7.4.6), encoded by NOEMGP_16245.
- ATP + dUDP <-> ADP + dUTP in the cytosol. ATP:dUDP phosphotransferase (EC 2.7.4.6), encoded by NOEMGP_16245.
- ADP + trdrd -> H2O + dADP + trdox in the cytosol. 2'-Deoxyadenosine 5'-diphosphate:oxidized-thioredoxin 2'-oxidoreductase (EC 1.17.4.1), encoded by NOEMGP_02155.
- H2O + trdox + 2'-Deoxyribonucleoside diphosphate <-> trdrd + Ribonucleoside diphosphate in the cytosol. 2'-Deoxyribonucleoside diphosphate:oxidized-thioredoxin 2'-oxidoreductase (EC 1.17.4.1), encoded by NOEMGP_02155.
- GDP + trdrd -> H2O + dGDP + trdox in the cytosol. 2'-Deoxyguanosine 5'-diphosphate:oxidized-thioredoxin 2'-oxidoreductase (EC 1.17.4.1), encoded by NOEMGP_02155.
- UDP + trdrd -> H2O + dUDP + trdox in the cytosol. 2'-Deoxyuridine 5'-diphosphate:oxidized-thioredoxin 2'-oxidoreductase (EC 1.17.4.1), encoded by NOEMGP_02155.
- CDP + trdrd -> H2O + dCDP + trdox in the cytosol. 2'-Deoxycytidine diphosphate:oxidized-thioredoxin 2'-oxidoreductase (EC 1.17.4.1), encoded by NOEMGP_02155.

Genes: NOEMGP_16245, NOEMGP_02155

Subsystem: guanosine deoxyribonucleotides de novo biosynthesis I